A KEGG organism pathway
Organism: Mucilaginibacter sp. 21P (Prokaryotes > Bacteria > Bacteroidota > Mucilaginibacter)
Genes are placed on KEGG's reference pathway by orthology. The organism may not use every step.
Only part of this genome's gene assignments is listed here.

## Reactions
Iminoaspartate => Quinolinate. Quinolinate + 2 H2O + Orthophosphate <=> Iminoaspartate + Glycerone phosphate (R04292, EC 2.5.1.72). Catalysed by quinolinate synthase: nadA (INP83_03355).
Quinolinate => Nicotinate D-ribonucleotide. Nicotinate D-ribonucleotide + Diphosphate + CO2 <=> Quinolinate + 5-Phospho-alpha-D-ribose 1-diphosphate (R03348, EC 2.4.2.19). Catalysed by nicotinate-nucleotide pyrophosphorylase (carboxylating): nadC (INP83_19290).
Nicotinate D-ribonucleotide => Nicotinate D-ribonucleoside. Nicotinate D-ribonucleotide + H2O <=> Nicotinate D-ribonucleoside + Orthophosphate (R03346, EC 3.1.3.5). Catalysed by 5'/3'-nucleotidase: surE (INP83_20410).
Nicotinamide D-ribonucleotide => Nicotinamide-beta-riboside. Nicotinamide D-ribonucleotide + H2O <=> Nicotinamide-beta-riboside + Orthophosphate (R02323, EC 3.1.3.5). Catalysed by 5'/3'-nucleotidase: surE.

The pathway described above: Nicotinate and nicotinamide metabolism - Mucilaginibacter sp. 21P
KEGG pathway mug00760
Class: Metabolism > Metabolism of cofactors and vitamins
